EMBL GEMs Acaryochloris marina MBIC11017, a genome-scale metabolic model of Acaryochloris marina MBIC11017: subsystems with one or two reactions
The model file names no subsystems; reactions are grouped by the subsystem or pathway that their identifiers have in BiGG, VMH, KEGG or MetaCyc, so a group may be only a fragment of its pathway.

PHAs Metabolism
1. 3 Hydroxyacyl ACPCoA Transacylase (3HAACOAT100)
   (R)-3-Hydroxydecanoyl-[acyl-carrier protein] + CoA ⇌ Acyl carrier protein + (R)-Hydroxydecanoyl-CoA  (cytosol)
2. 3R  3 Hydroxyacyl CoANADP oxidoreductase (RHACOAR100), EC 1.1.1.36
   3-Oxodecanoyl-CoA + H+ + NADPH ⇌ NADP+ + (R)-Hydroxydecanoyl-CoA  (cytosol)
   Genes: WP_012166266.1

Tyrosine metabolism
1. 4 carboxy 2 hydroxymuconate 6 semialdehyde dehydrogenase (4C2HM6SADH), EC 1.2.1.60
   H2O + NAD+ + 2-Hydroxy-5-carboxymethylmuconate-Semialdehyde → 2 H+ + NADH + 5-Carboxymethyl-2-hydroxymuconate  (cytosol)
2. 5 carboxymethyl 2 hydroxymuconate delta isomerase (5CM2HMUDI), EC 5.3.3.10
   5-Carboxymethyl-2-hydroxymuconate → 5-Carboxy-2-oxohept-3-enedioate  (cytosol)

Nucleotides and nucleic acids
1. Deoxycytidine kinase (ADADir), EC 2.7.1.145, 2.7.1.213, 2.7.1.74
   ATP + Deoxycytidine → ADP + DCMP + H+  (cytosol)
2. Uricase (URIC), EC 1.7.3.3
   2 H2O + O2 + Urate → Allantoin + CO2 + Hydrogen peroxide  (cytosol)

Nucleotides
1. Adenylate kinase (d form) (ADKd)
   DAMP + DATP ⇌ 2 DADP  (cytosol)
   Genes: WP_012164973.1
2. Sulfate adenylyltransferase (SADT), EC 2.7.7.4
   ATP + H+ + Sulfate → Adenosine 5'-phosphosulfate + Diphosphate  (cytosol)
   Genes: WP_012164847.1

Transport of unknown mechanism
1. Acetamide transport, extracellular (ADtr)
   Acetamide [extracellular space] ⇌ Acetamide [cytosol]

Thiamine metabolism
1. 4 amino 5 hydroxymethyl 2 methylpyrimidine synthetase (AHMMPS)
   5-amino-1-(5-phospho-D-ribosyl)imidazole + 2 H+ → 4-Amino-5-hydroxymethyl-2-methylpyrimidine + Glycolaldehyde + Phosphate  (cytosol)
   Genes: WP_012163431.1
2. Thiaminase (TMN), EC 3.5.99.2
   H2O + Thiamin → 4-Amino-5-hydroxymethyl-2-methylpyrimidine + 4-Methyl-5-(2-hydroxyethyl)-thiazole + H+  (cytosol)

IMP Biosynthesis
1. Phosphoribosylaminoimidazole carboxylase (AIRCr), EC 4.1.1.21
   5-amino-1-(5-phospho-D-ribosyl)imidazole + CO2 ⇌ 5-amino-1-(5-phospho-D-ribosyl)imidazole-4-carboxylate + H+  (cytosol)
   Genes: WP_012161476.1 and WP_012165016.1

Glycerolipid metabolism
1. Alcohol dehydrogenase  glycerol  NADP (ALCD19y), EC 1.1.1.72
   D-Glyceraldehyde + H+ + NADPH → Glycerol + NADP+  (cytosol)
   Genes: WP_012166483.1 or WP_041659251.1
2. D-Glyceraldehyde dehydrogenase (GLYALDDr), EC 1.2.1.3
   D-Glyceraldehyde + H2O + NAD+ → (R)-Glycerate + 2 H+ + NADH  (cytosol)
   Genes: WP_012163534.1

Redox Metabolism
1. Peroxidase (multiple substrates) (PRDX), EC 1.11.1.7
   Hydrogen peroxide + Methanol → Formaldehyde + 2 H2O  (cytosol)
   Genes: WP_012164084.1
2. Aldehyde dehydrogenase  formaldehyde  NAD (ALDD1), EC 1.2.1.46
   Formaldehyde + H2O + NAD+ → Formate + 2 H+ + NADH  (cytosol)
   Genes: WP_012165069.1

Tryptophan metabolism
1. Aldehyde dehydrogenase (indole-3-acetaldehyde, NAD) (ALDD20x), EC 1.2.1.3
   H2O + NAD+ + Indole 3 acetaldehyde → 2 H+ + NADH + Indole 3 acetate  (cytosol)
   Genes: WP_012163534.1
2. Tryptophan transaminase (TRPTA), EC 2.6.1.27
   2-Oxoglutarate + L-Tryptophan ⇌ L-Glutamate + Indolepyruvate  (cytosol)
   Genes: WP_012160853.1 or WP_012162584.1

Glycine, serine and threonine metabolism
1. Betaine-aldehyde dehydrogenase (BETALDHx), EC 1.2.1.8
   Betaine aldehyde + H2O + NAD+ → Glycine betaine + 2 H+ + NADH  (cytosol)
2. Dihydrolipoamide dehydrogenase (LPD5)
   NAD+ + Dihydrolipoyl carrier protein LarG → H+ + NADH + Lipoyl carrier protein LarG  (cytosol)

Coenzymes and prosthetic groups
1. Biotin synthase (BTS_1), EC 2.8.1.6
   Dethiobiotin + 2 Sulfur → Biotin + H+ + Hydrogen sulfide  (cytosol)
   Genes: WP_012162271.1

Putative Transporters
1. Cyanate transport via proton symport (CYNTt2)
   Cyanate [extracellular space] + H+ [extracellular space] → Cyanate [cytosol] + H+ [cytosol]

Membrane bioenergetics
1. Menauinol oxidase  72 protons (CYTB_B3)
   4 H+ [cytosol] + 0.5 O2 [cytosol] + Menaquinol 7 [cytosol] → H2O [cytosol] + 4 H+ [extracellular space] + Menaquinone 7 [cytosol]
2. NADH dehydrogenase  Menaquinone 7  no proton (NADH4)
   H+ + NADH + Menaquinone 7 → NAD+ + Menaquinol 7  (cytosol)
   Genes: WP_012166328.1

Folate biosynthesis
1. Dihydroneopterin aldolase (DHNPA_1)
   Dihydroneopterin → Glycolaldehyde + 2 Amino 4 hydroxy 6 hydroxymethyl 7 8 dihydropteridine  (cytosol)
   Genes: WP_012165160.1
2. PABB, EC 2.6.1.85
   Chorismate + Ammonium → 4-amino-4-deoxychorismate + H2O  (cytosol)

Polyprenyl Metabolism
1. Decaprenyl synthase (DPPS), EC 2.5.1.91
   Farnesyl diphosphate + 7 Isopentenyl diphosphate → 7 Diphosphate + All trans Decaprenyl diphosphate  (cytosol)
   Genes: WP_010473380.1
2. Undecaprenyl-diphosphate synthase (UDPDPS)
   Isopentenyl diphosphate + All trans Decaprenyl diphosphate → Diphosphate + Undecaprenyl diphosphate  (cytosol)
   Genes: WP_010473380.1

Wood Ljungadhl Pathway
1. Formate Dehydrogenase(Ferredoxin dependent) (FDH7)
   CO2 + H+ + Ferredoxin (reduced form 4:2) → Formate + Ferredoxin (oxidized form 4:2)  (cytosol)
   Genes: WP_012162304.1

Hydrogen production
1. Bidirectional [NiFe] Hydrogenase (H2ASE_syn), EC 1.12.1.5
   H2 + NADP+ → H+ + NADPH  (cytosol)
   Genes: WP_010476573.1 and WP_012167698.1 and WP_012167701.1 and WP_012167702.1 and WP_012167707.1

Butanoate metabolism
1. HCO3 equilibration reaction (HCO3E), EC 4.2.1.1
   CO2 + H2O ⇌ H+ + Bicarbonate  (cytosol)
   Genes: WP_012163479.1 or WP_012163859.1 (can also be spontaneous)

Glycine, serine, alanine, and threonine metabolism
1. HSDx, EC 1.1.1.3
   L-Homoserine + NAD+ ⇌ L-Aspartate 4-semialdehyde + H+ + NADH  (cytosol)
   Genes: WP_012162566.1
2. L-allo-Threonine Aldolase (THRA2i), EC 4.1.2.5
   L-Allo-threonine → Acetaldehyde + Glycine  (cytosol)

Citrate cycle (TCA cycle)
1. Isocitrate dehydrogenase (NAD) (ICDHx), EC 1.1.1.41
   Isocitrate + NAD+ ⇌ 2-Oxoglutarate + CO2 + NADH  (cytosol)
   Genes: WP_012165912.1

Channel-type facilitator
1. Potassium transport out via proton antiport (Kt3r)
   Potassium [cytosol] + H+ [extracellular space] → H+ [cytosol] + Potassium [extracellular space]
   Genes: WP_012163611.1

Anaplerotic Pathway
1. Lactate dehydrogenase (LACD)
   Menaquinol 8 + 2 Pyruvate + Dihydrolipoyl carrier protein LarG ⇌ 2 D-Lactate + Menaquinone 8 + Lipoyl carrier protein LarG  (cytosol)

Laminarine Metabolism
1. Laminarinase (extracellular) (LMNe)
   14 H2O + Laminarin (n=30 repeat units, beta -1,3 glc) → 15 Laminaribiose  (extracellular space)
   Genes: WP_012163607.1

Starch and sucrose metabolism
1. Alpha glucosidase (MALT), EC 3.2.1.20
   H2O + Maltose → 2 D-Glucose  (cytosol)
   Genes: WP_012160843.1 or WP_012162606.1

Inositol phosphate metabolism
1. Myo Inositol 1 phosphate synthase (MI1PS), EC 5.5.1.4
   D-Glucose 6-phosphate → 1D-myo-Inositol 1-phosphate  (cytosol)
   Genes: WP_012160837.1 or WP_012162388.1 or WP_012166489.1

Mannitol Metabolism
1. Mannitol dehydrogenase (fructose) (MNLDH2), EC 1.1.1.67
   NAD+ + D-Mannitol → D-Fructose + H+ + NADH  (cytosol)
   Genes: WP_012163817.1
2. Mannitol dehydrogenase (MNLDHr), EC 1.1.1.255
   NAD+ + D-Mannitol ⇌ H+ + D-Mannose + NADH  (cytosol)
   Genes: WP_012163817.1

Sulfur metabolism
1. Metanesulfonate reductase  NADPH2 (MSULR), EC 1.8.2.2
   3 H2O + 3 NADP+ + Methanethiol ⇌ 4 H+ + Methanesulfonate + 3 NADPH  (cytosol)
2. Thiosulfate Reductase (TSULR3e), EC 2.8.1.3
   2 Reduced glutathione + Thiosulfate ⇌ Oxidized glutathione + Hydrogen sulfide + Sulfite  (cytosol)

NAD Metabolism
1. Nicotinate-mononucleotide adenylyltransferase (NADS2), EC 6.3.5.1
   ATP + Deamino-NAD+ + L-Glutamine + H2O → AMP + L-Glutamate + H+ + NAD+ + Diphosphate  (cytosol)
   Genes: WP_012165146.1
2. Nicotinamide ribonucleotide phosphohydrolase (NMNHYD), EC 3.1.3.5
   H2O + NMN → Phosphate + N Ribosylnicotinamide C11H15N2O5  (cytosol)

Nicotinate and nicotinamide metabolism
1. NAPRTase (NAPRT), EC 2.4.2.11
   H+ + Nicotinate + 5-Phospho-alpha-D-ribose 1-diphosphate → Nicotinate D-ribonucleotide + Diphosphate  (cytosol)
   Genes: WP_012165143.1

Purine metabolism
1. Nucleoside diphosphate kinase  ATPIDP (NDPK9), EC 2.7.4.6
   ATP + IDP → ADP + ITP  (cytosol)
   Genes: WP_012164102.1

Biomass and maintenance functions
1. Nucleoside-triphosphatase (ATP) (NTP1), EC 3.6.4.9
   ATP + H2O → ADP + H+ + Phosphate  (cytosol)
   Genes: WP_012161089.1 or WP_012161513.1 or WP_012161879.1 or WP_012165854.1
2. ATP maintenance requirement (ATPM), EC 3.6.1.15, 3.6.1.3, 3.6.1.5
   ATP + H2O → ADP + H+ + Phosphate  (cytosol)
   Genes: none (spontaneous)

Nitrite metabolism
1. NTRARz
   Nitrate + Reduced thioredoxin → H2O + Nitrite + Oxidized thioredoxin  (cytosol)
   Genes: WP_012163147.1

Glutathione metabolism
1. 5-Oxoproline amidohydrolase (ATP-hydrolysing) (ir) (OPAH), EC 3.5.2.9
   ATP + 2 H2O + 5-Oxoproline → ADP + L-Glutamate + H+ + Phosphate  (cytosol)
   Genes: WP_012164193.1

Photorespiration/Glyoxylate Degredation
1. Oxalate decarboxylase (OXADC), EC 4.1.1.2
   H+ + Oxalate → CO2 + Formate  (cytosol)

Aromatic Acid Breakdown
1. Phenylacetic acid transport via outer membrane porin (PACt1)
   Phenylacetic acid [extracellular space] ⇌ Phenylacetic acid [periplasm]
   Genes: WP_012165423.1

Gluconeogenesis
1. Pyruvate dehydrogenase (lipoamide) (PDHa), EC 1.2.4.1
   H+ + Pyruvate + Lipoamide → CO2 + S-Acetyldihydrolipoamide  (cytosol)
   Genes: WP_010469156.1
2. Pyruvate dehydrogenase (dihydrolipoamide) reversible (PDHbr), EC 2.3.1.12
   CoA + S-Acetyldihydrolipoamide ⇌ Acetyl-CoA + Dihydrolipoamide  (cytosol)
   Genes: WP_012163956.1

TCA cycle
1. Pyruvate dehydrogenase (dihydrolipoamide dehydrogenase) reversible (PDHcr), EC 1.8.1.4
   NAD+ + Dihydrolipoamide → H+ + NADH + Lipoamide  (cytosol)
   Genes: WP_012160842.1 or WP_012164665.1 or WP_041661492.1

Propanoate metabolism
1. Propionyl-CoA carboxylase (PPCOAC), EC 6.4.1.3
   ATP + Bicarbonate + Propanoyl-CoA → ADP + H+ + (S)-Methylmalonyl-CoA + Phosphate  (cytosol)

Respiration
1. Polyphosphate kinase (PPK2r)
   ATP + Diphosphate → ADP + Inorganic triphosphate  (cytosol)
   Genes: WP_012161004.1 or WP_041660962.1
2. Polyphosphate kinase (PPKr)
   ATP + Phosphate → ADP + Diphosphate  (cytosol)
   Genes: WP_012161004.1

Calvin cycle/Pentose phosphate pathway
1. Phosphoribulokinase (PRUK), EC 2.7.1.19
   ATP + D-Ribulose 5-phosphate → ADP + H+ + D-Ribulose 1,5-bisphosphate  (cytosol)
   Genes: WP_012165158.1

Vitamin B6 metabolism
1. Pyridoxine oxidase (PYDXNO), EC 1.4.3.5
   O2 + Pyridoxine → Hydrogen peroxide + Pyridoxal  (cytosol)
   Genes: WP_012162920.1 or WP_012164875.1 or WP_041660798.1

Pyridoxine Metabolism
1. Pyridoxal oxidase (PYDXO), EC 1.4.3.5
   2 Hydrogen peroxide + Pyridoxamine → 2 H2O + Ammonium + 0.5 O2 + Pyridoxal  (cytosol)
   Genes: WP_012164875.1

Carbon fixation
1. Ribulose-bisphosphate carboxylase (RBCh), EC 4.1.1.39
   O2 + D-Ribulose 1,5-bisphosphate → 2-Phosphoglycolate + 3-Phospho-D-glycerate + 2 H+  (cytosol)
   Genes: WP_010467950.1 and WP_012162315.1

Secondary transporters
1. D sorbitol transport in via proton symport (SBTt2)
   H+ [extracellular space] + D-Sorbitol [extracellular space] → H+ [cytosol] + D-Sorbitol [cytosol]

Glycogen and sucrose metabolism
1. Sucrose phosphate synthase (SPS), EC 2.4.1.14
   D-Fructose 6-phosphate + UDPglucose → H+ + Sucrose 6-phosphate + UDP  (cytosol)
   Genes: WP_012166179.1
2. Sucrose-phosphate phosphatase (SPP), EC 3.1.3.24
   H2O + Sucrose 6-phosphate → Phosphate + Sucrose  (cytosol)
   Genes: WP_012163320.1

Sulfur Cysteine and methionine metabolism
1. Ferredoxin-sulfite reductase (SULR_syn), EC 1.8.7.1
   8 H+ + Sulfite + 6 Reduced ferredoxin → 3 H2O + Hydrogen sulfide + 6 Oxidized ferredoxin  (cytosol)
   Genes: WP_012164231.1

Cofactor and Prosthetic Group Metabolism
1. Hydrogen peroxide reductase (thioredoxin) (THIORDXi), EC 1.11.1.16
   Hydrogen peroxide + Reduced thioredoxin → 2 H2O + Oxidized thioredoxin  (cytosol)
   Genes: WP_012161747.1 and WP_012165638.1

Aminosugar metabolism
1. UDP-N-acetyl-D-glucosamine 2-epimerase (Hydrolysis) (UAG2EMA), EC 5.1.3.7
   H2O + UDP-N-acetyl-D-glucosamine → N-Acetyl-D-mannosamine + H+ + UDP  (cytosol)
   Genes: WP_012163542.1

UREA CYCLE
1. Urease (UREA), EC 3.5.1.5
   2 H+ + H2O + Urea → CO2 + 2 Ammonium  (cytosol)
   Genes: WP_012161486.1 and WP_012161487.1 and WP_012161490.1 and WP_012165334.1 and WP_012165335.1 and WP_012165337.1 and WP_041660221.1

Transport, ABC system
1. Urea transport via ABC system (periplasm) (UREAabcpp)
   ATP [cytosol] + H2O [cytosol] + Urea [periplasm] → ADP [cytosol] + H+ [cytosol] + Phosphate [cytosol] + Urea [cytosol]
   Genes: WP_010478703.1 and WP_012161479.1 and WP_012161480.1 and WP_012161481.1 and WP_012161483.1